Path2Models BMID000000142804: Pyruvate metabolism
Organism: Enterococcus sp. 7L76
19 reactions and 22 genes.
The model assigns no subsystems; reactions are grouped by the KEGG pathway of their KEGG reaction, so a group may be only a fragment of its pathway. Arrows are two-way because the pipeline did not curate directions.

- methylglyoxal + glutathione <=> (R)-S-lactoylglutathionate(1-) in the intracellular. (R)-S-Lactoylglutathione methylglyoxal-lyase (isomerizing) (EC 4.4.1.5), encoded by ENT_05650.
- H(+) + malonyl-CoA(5-) + ADP + phosphate <=> acetyl-CoA(4-) + ATP + bicarbonate in the intracellular. Acetyl-CoA:carbon-dioxide ligase (ADP-forming) (EC 6.4.1.2), encoded by ENT_19880 or ENT_19890 or ENT_19900 or ENT_19920.
- dihydrolipoylprotein + acetyl-CoA(4-) <=> CoA + [Dihydrolipoyllysine-residue acetyltransferase] S-acetyldihydrolipoyllysine in the intracellular. acetyl-CoA:enzyme N6-(dihydrolipoyl)lysine S-acetyltransferase (EC 2.3.1.12), encoded by ENT_07980 or ENT_07970 or ENT_07990 or ENT_10650.
- H(+) + [Dihydrolipoyllysine-residue acetyltransferase] S-acetyldihydrolipoyllysine + Thiamine diphosphate <=> 2-Hydroxyethyl-ThPP + Enzyme N6-(lipoyl)lysine in the intracellular. R03270 (EC 1.2.4.1), encoded by ENT_07970 or ENT_07980 or ENT_07990 or ENT_10650.
- H(+) + H(+) + pyruvate + Thiamine diphosphate <=> CO(2) + 2-Hydroxyethyl-ThPP in the intracellular. pyruvate:thiamin diphosphate acetaldehydetransferase (decarboxylating) (EC 1.2.4.1, 2.2.1.6, 4.1.1.1), encoded by ENT_07970 or ENT_07980 or ENT_07990 or ENT_10650.
- H(+) + CO(2) + reduced ferredoxin + acetyl-CoA(4-) <=> CoA + oxidized ferredoxin + pyruvate in the intracellular. pyruvate:ferredoxin 2-oxidoreductase (CoA-acetylating) (EC 1.2.7.-, 1.2.7.1), encoded by ENT_07970 or ENT_07980 or ENT_07990 or ENT_10650 or ENT_14450 or ENT_17360.
- H(+) + NADH(2-) + pyruvate <=> (S)-lactate + NAD(+) in the intracellular. (S)-Lactate:NAD+ oxidoreductase (EC 1.1.1.27), encoded by ENT_03200 or ENT_24780.
- 2 H(+) + pyruvate + 2 ferrocytochrome c <=> (S)-lactate + 2 ferricytochrome c in the intracellular. (S)-Lactate:ferricytochrome-c 2-oxidoreductase (EC 1.1.2.3), encoded by ENT_03200 or ENT_24780.
- pyruvate + (S)-malate <=> (S)-lactate + oxaloacetate in the intracellular. (S)-Lactate:oxaloacetate oxidoreductase (EC 1.1.99.7), encoded by ENT_03200 or ENT_24780.
- H(+) + NADH(2-) + Enzyme N6-(lipoyl)lysine <=> dihydrolipoylprotein + NAD(+) in the intracellular. enzyme N6-(dihydrolipoyl)lysine:NAD+ oxidoreductase (EC 1.8.1.4), encoded by ENT_07990 or ENT_10650 or ENT_10610 or ENT_10640 or ENT_07970 or ENT_07980.
- H(+) + NADH(2-) + acetyl-CoA(4-) <=> CoA + acetaldehyde + NAD(+) in the intracellular. acetaldehyde:NAD+ oxidoreductase (CoA-acetylating) (EC 1.2.1.10), encoded by ENT_21890.
- H(+) + NADH(2-) + pyruvate <=> (R)-lactate + NAD(+) in the intracellular. (R)-Lactate:NAD+ oxidoreductase (EC 1.1.1.28), encoded by ENT_25050.
- pyruvate + ATP <=> H(+) + ADP + phosphoenolpyruvate in the intracellular. ATP:pyruvate 2-O-phosphotransferase (EC 2.7.1.40), encoded by ENT_30730 or ENT_30610.
- pyruvate + ATP + phosphate <=> H(+) + diphosphate(3-) + AMP + phosphoenolpyruvate in the intracellular. ATP:pyruvate,phosphate phosphotransferase (EC 2.7.9.1), encoded by ENT_30480.
- pyruvate + ribonucleoside triphosphate <=> ribonucleoside diphosphate + phosphoenolpyruvate in the intracellular. NTP:pyruvate O2-phosphotransferase (EC 2.7.1.40), encoded by ENT_30730.
- H2O + pyruvate + ATP <=> 2 H(+) + AMP + phosphoenolpyruvate + phosphate in the intracellular. ATP:pyruvate,water phosphotransferase (EC 2.7.9.2), encoded by ENT_30730.
- CoA + pyruvate <=> acetyl-CoA(4-) + formate in the intracellular. Acetyl-CoA:formate C-acetyltransferase (EC 1.97.1.4, 2.3.1.54), encoded by ENT_07970 or ENT_07980 or ENT_07990 or ENT_10650.
- H2O + acetyl phosphate(2-) <=> H(+) + acetate + phosphate in the intracellular. Acetyl phosphate phosphohydrolase (EC 3.6.1.7), encoded by ENT_16150.
- succinate(2-) + Ubiquinone <=> Ubiquinol + fumarate(2-) in the intracellular. Succinate:ubiquinone oxidoreductase (EC 1.3.5.1), encoded by ENT_17340.

Genes: ENT_07970, ENT_07980, ENT_07990, ENT_10650, ENT_03200, ENT_24780, ENT_30730, ENT_30610, ENT_10610, ENT_10640, ENT_21890, ENT_30480, ENT_05650, ENT_25050, ENT_19880, ENT_19890, ENT_19900, ENT_19920, ENT_16150, ENT_14450, ENT_17360, ENT_17340